Murein Biosynthesis in Escherichia coli K-12
Subsystem of Escherichia coli str. K-12 substr. MG1655 (brsynth/rpExtractSink), a genome-scale metabolic model of Escherichia coli K-12. It holds 5 reactions.
The model file names no subsystems; reactions are grouped by the subsystem or pathway that their identifiers have in BiGG, VMH, KEGG or MetaCyc, so a group may be only a fragment of its pathway.

reaction | equation | compartment | EC | gene rule | PMID
R12AD8770 | H2O + two disacharide linked murein units, pentapeptide crosslinked tetrapeptide (A2pm->D-ala) (middle of chain) => D-alanyl-D-alanine + two disacharide linked murein units, tripeptide crosslinked tetrapeptide (A2pm->D-ala) (middle of chain) | periplasmic space | 3.4.17.13 | - | -
R6B949293 | H2O + two linked disacharide pentapeptide murein units (uncrosslinked, middle of chain) => two linked disacharide pentapeptide and tripeptide murein units (uncrosslinked, middle of chain) + D-alanyl-D-alanine | periplasmic space | 3.4.17.13 | - | -
RCE380FA2 | H2O + two linked disacharide tetrapeptide murein units (uncrosslinked, middle of chain) => D-alanine + two linked disacharide tetrapeptide and tripeptide murein units (uncrosslinked, middle of chain) | periplasmic space | 3.4.17.13 | - | -
RB9C80555 | H2O + two linked disacharide tetrapeptide and tripeptide murein units (uncrosslinked, middle of chain) => D-alanine + two linked disacharide tripeptide murein units (uncrosslinked, middle of chain) | periplasmic space | 3.4.17.13 | - | -
RF1B5F1EB | 4 H(+) + H2O + two disacharide linked murein units, pentapeptide corsslinked tripeptide (A2pm->A2pm) (middle of chain) => D-alanyl-D-alanine + two disacharide linked murein units, tripeptide crosslinked tripeptide (A2pm->A2pm) (middle of chain) | periplasmic space | 3.4.17.13 | - | -